Methylglyoxal Metabolism in Caulobacter vibrioides CB15
Subsystem of Caulobacter crescentus CB15 SEED model (ModelSEED/ProjectNotebooks), a genome-scale metabolic model of Caulobacter vibrioides CB15. It holds 3 reactions and 4 genes.

- (R)-S-Lactoylglutathione <-> GSH + 2-Oxopropanal in the cytosol. (R)-S-Lactoylglutathione methylglyoxal-lyase (isomerizing) (EC 4.4.1.5), encoded by peg.1308.
- H2O + NAD + L-Lactaldehyde <-> NADH + 2 H+ + L-Lactate in the cytosol. (S)-lactaldehyde:NAD+ oxidoreductase (EC 1.2.1.22), encoded by peg.1210 or peg.3554.
- H2O + (R)-S-Lactoylglutathione -> GSH + H+ + D-Lactate in the cytosol. S-(2-Hydroxyacyl)glutathione hydrolase (EC 3.1.2.6), encoded by peg.518.